Pathway: Sulfur cycle - Morococcus cerebrosus
KEGG pathway mcer01320
Organism: Morococcus cerebrosus (Prokaryotes > Bacteria > Betaproteobacteria > Morococcus)
The steps and any description are KEGG's general ones. This genome's genes are matched to them by orthology.
Class: Pathway map

Assimilatory sulfate reduction, sulfate => H2S (module M00176, partly present)
(1) Sulfate => Adenylyl sulfate. ATP + Sulfate <=> Diphosphate + Adenylyl sulfate (R00529, EC 2.7.7.4). Catalysed by sulfate adenylyltransferase subunit 1: MON37_03270; sulfate adenylyltransferase subunit 2: cysD (MON37_06500).
(2) Adenylyl sulfate => 3'-Phosphoadenylyl sulfate. Reaction R00509. No gene is listed for this step.
(3) 3'-Phosphoadenylyl sulfate => Sulfite. Thioredoxin + 3'-Phosphoadenylyl sulfate <=> Thioredoxin disulfide + Sulfite + Adenosine 3',5'-bisphosphate (R02021, EC 1.8.4.8). Catalysed by phosphoadenosine phosphosulfate reductase: MON37_06490.
(4) Sulfite => Hydrogen sulfide. Hydrogen sulfide + 3 NADP+ + 3 H2O <=> Sulfite + 3 NADPH + 3 H+ (R00858, EC 1.8.1.2). Catalysed by sulfite reductase (NADPH) flavoprotein alpha-component: MON37_04320; sulfite reductase (NADPH) hemoprotein beta-component: cysI (MON37_08140).

Further reactions
  Hydrogen sulfide => L-Cysteine. O-Acetyl-L-serine + Hydrogen sulfide <=> L-Cysteine + Acetate (R00897, EC 2.5.1.47). Catalysed by cysteine synthase: cysK (MON37_07230).

Modules complete in this genome
  Cysteine biosynthesis, serine => cysteine (M00021)
